One subsystem of AGORA2 Blautia torques ERR1022404, a genome-scale metabolic model of Blautia torques ERR1022404, version 2.01: 14 reactions and 16 genes.

- L-arabinitol + NADP+ <=> L-arabinose + H+ + NADPH in the cytosol. L-arabinitol:NADP oxidoreductase (EC 1.1.1.21), encoded by ERR1022404.contigs.RAST.CDS.3281.
- L-arabinose <=> L-Ribulose in the cytosol. L-arabinose isomerase (EC 5.3.1.4), encoded by ERR1022404.contigs.RAST.CDS.5615.
- D-glucuronate <=> D-Fructuronate in the cytosol. glucuronate isomerase (D-glucuronate) (EC 5.3.1.12), encoded by ERR1022404.contigs.RAST.CDS.1106 or ERR1022404.contigs.RAST.CDS.2679.
- D-Mannonate + NAD+ <=> D-Fructuronate + H+ + NADH in the cytosol. Mannonate oxidoreductase (EC 1.1.1.57), encoded by ERR1022404.contigs.RAST.CDS.2722 or ERR1022404.contigs.RAST.CDS.2604.
- D-Galacturonate <=> D-Tagaturonate in the cytosol. glucuronate isomerase (D-galacturonate) (EC 5.3.1.12), encoded by ERR1022404.contigs.RAST.CDS.2679 or ERR1022404.contigs.RAST.CDS.1106.
- D-Altronate + NAD+ <=> H+ + NADH + D-Tagaturonate in the cytosol. tagaturonate reductase (EC 1.1.1.58), encoded by ERR1022404.contigs.RAST.CDS.1104.
- H+ + (R)-lactaldehyde + NADPH <=> (R)-propane-1,2-diol + NADP+ in the cytosol. Lacaldehyde reductase (R-propane-1,2-diol forming), NADPH (EC 1.1.1.21), encoded by ERR1022404.contigs.RAST.CDS.5928.
- D-Mannonate => 2-Dehydro-3-deoxy-D-gluconate + H2O in the cytosol. D-mannonate hydrolyase (EC 4.2.1.8), encoded by ERR1022404.contigs.RAST.CDS.2605 or ERR1022404.contigs.RAST.CDS.5287.
- 2-Dehydro-3-deoxy-D-gluconate + ATP => 2-Dehydro-3-deoxy-D-gluconate 6-phosphate + ADP + H+ in the cytosol. 2-dehydro-3-deoxygluconokinase (EC 2.7.1.178, 2.7.1.45), encoded by ERR1022404.contigs.RAST.CDS.2135 or ERR1022404.contigs.RAST.CDS.2188 or ERR1022404.contigs.RAST.CDS.5584.
- L-Ribulose 5-phosphate <=> D-xylulose 5-phosphate(2-) in the cytosol. L-ribulose-phosphate 4-epimerase (EC 5.1.3.4), encoded by ERR1022404.contigs.RAST.CDS.5616.
- ATP + L-xylulose <=> ADP + H+ + L-Xylulose 1-phosphate in the cytosol. Rhamnulokinase (EC 2.7.1.5), encoded by ERR1022404.contigs.RAST.CDS.5947.
- aldehydo-D-xylose <=> D-xylulose in the cytosol. xylose isomerase (EC 5.3.1.5), no gene assigned.
- 3-dehydro-L-gulonate + NADP+ <=> (4R,5S)-4,5,6-trihydroxy-2,3-dioxohexanoate + H+ + NADPH in the cytosol. 3-Dehydro-L-gulonate:NAD+ 2-oxidoreductase (EC 1.1.1.130), encoded by ERR1022404.contigs.RAST.CDS.1908.
- (4R,5S)-4,5,6-trihydroxy-2,3-dioxohexanoate + H+ + NADH => 3-dehydro-L-gulonate + NAD+ in the cytosol. 2,3 dioxo-L-gulonate reductase (EC 1.1.1.-), encoded by ERR1022404.contigs.RAST.CDS.1908.

Subsystem: Pentose and glucuronate interconversions